A KEGG organism pathway
Organism: Sphingobacterium sp. 21 (Prokaryotes > Bacteria > Bacteroidota > Sphingobacterium)
Genes are placed on KEGG's reference pathway by orthology. The organism may not use every step.

[Reactions]
* L-Tyrosine <=> 3-(4-Hydroxyphenyl)pyruvate. L-Tyrosine + 2-Oxoglutarate <=> 3-(4-Hydroxyphenyl)pyruvate + L-Glutamate (R00734, EC 2.6.1.1, 2.6.1.9). Catalysed by aspartate aminotransferase: Sph21_3216, Sph21_3987; histidinol-phosphate aminotransferase: Sph21_5144.
* Succinate semialdehyde => Succinate. Succinate semialdehyde + NAD+ + H2O <=> Succinate + NADH + H+ (R00713, EC 1.2.1.16). Catalysed by succinate-semialdehyde dehydrogenase / glutarate-semialdehyde dehydrogenase: Sph21_5246.
* Succinate semialdehyde => Succinate. Succinate semialdehyde + NADP+ + H2O <=> Succinate + NADPH + H+ (R00714, EC 1.2.1.16, 1.2.1.79). Catalysed by succinate-semialdehyde dehydrogenase / glutarate-semialdehyde dehydrogenase: Sph21_5246.

The pathway described above: Tyrosine metabolism - Sphingobacterium sp. 21
KEGG pathway shg00350
Class: Metabolism > Amino acid metabolism
